Path2Models BMID000000141730: Polyketide sugar unit biosynthesis
Organism: Glaciecola nitratireducens (strain JCM 12485 / KCTC 12276 / FR1064)
4 reactions and 15 genes.
The model assigns no subsystems; reactions are grouped by the KEGG pathway of their KEGG reaction, so a group may be only a fragment of its pathway. Arrows are two-way because the pipeline did not curate directions.

reaction | equation | compartment | EC | gene rule | PMID
MNXR19172_i: dTDP-6-deoxy-L-talose:NADP+ 4-oxidoreductase | H(+) + dTDP-4-dehydro-6-deoxy-L-mannose(2-) + NADPH ⇌ NADP(+) + dTDP-6-deoxy-beta-L-mannose | intracellular | 1.1.1.133, 1.1.1.134 | GNIT_2536 or GNIT_3091 or MetaCyc_GJU2_2536_MONOMER or MetaCyc_GJU2_3091_MONOMER | -
MNXR20325_i: dTDP-4-dehydro-6-deoxy-D-glucose 3,5-epimerase | dTDP-4-dehydro-6-deoxy-L-mannose(2-) ⇌ dTDP-4-dehydro-6-deoxy-alpha-D-glucose | intracellular | 5.1.3.13 | GNIT_3092 or MetaCyc_GJU2_2537_MONOMER or MetaCyc_GJU2_3092_MONOMER | -
MNXR5009_i: dTDPglucose 4,6-hydro-lyase | H2O + dTDP-4-dehydro-6-deoxy-alpha-D-glucose ⇌ dTDP-alpha-D-glucose | intracellular | 4.2.1.46 | GNIT_2535 or GNIT_3090 or MetaCyc_GJU2_2535_MONOMER or MetaCyc_GJU2_3090_MONOMER | -
MNXR31449_i: dTTP:alpha-D-glucose-1-phosphate thymidylyltransferase | H(+) + diphosphate(3-) + dTDP-alpha-D-glucose ⇌ H(+) + dTTP(3-) + alpha-D-glucose 1-phosphate(2-) | intracellular | 2.7.7.24, 2.7.7.33 | GNIT_2538 or GNIT_3093 or MetaCyc_GJU2_2538_MONOMER or MetaCyc_GJU2_3093_MONOMER | -

Genes: GNIT_2536, GNIT_3091, MetaCyc_GJU2_2536_MONOMER, MetaCyc_GJU2_3091_MONOMER, GNIT_3092, MetaCyc_GJU2_2537_MONOMER, MetaCyc_GJU2_3092_MONOMER, GNIT_2535, GNIT_3090, MetaCyc_GJU2_2535_MONOMER, MetaCyc_GJU2_3090_MONOMER, GNIT_2538, GNIT_3093, MetaCyc_GJU2_2538_MONOMER, MetaCyc_GJU2_3093_MONOMER